L-valine degradation III (oxidative Stickland reaction) in an organism or community that the file does not name
Subsystem of 380_genome (pavan-kumar-s/community_modelling), a genome-scale metabolic model of an organism or community that the file does not name. It holds 3 reactions and 1 gene.

1. L-Leucine:2-oxoglutarate aminotransferase, EC 2.6.1.6, 2.6.1.42
   2-Oxoglutarate + L-Leucine <=> L-Glutamate + 4MOP  (cytosol)
   Genes: NODE_3_55424_56425
   KEGG R01090; MetaNetX MNXR96229

2. L-Valine:2-oxoglutarate aminotransferase, EC 2.6.1.6, 2.6.1.42
   2-Oxoglutarate + L-Valine <=> L-Glutamate + 3-Methyl-2-oxobutanoate  (cytosol)
   Genes: NODE_3_55424_56425
   KEGG R01214; MetaNetX MNXR96230

3. L-Isoleucine:2-oxoglutarate aminotransferase, EC 2.6.1.6, 2.6.1.42
   2-Oxoglutarate + L-Isoleucine <=> L-Glutamate + 3MOP  (cytosol)
   Genes: NODE_3_55424_56425
   KEGG R02199; MetaNetX MNXR96228